One subsystem of AGORA2 Cellulomonas massiliensis JC225, a genome-scale metabolic model of Cellulomonas massiliensis JC225, version 2.01: 17 reactions and 18 genes.

1. 5-deoxyadenosine nuclosidase
   5-Deoxyadenosine + H2O => 5-deoxyribose + Adenine  (cytosol)

2. Trans-aconitate methyltransferase, EC 2.1.1.144
   trans-Aconitate + S-Adenosyl-L-methionine => E-3-carboxy-2-pentenedioate 6-methyl ester + S-Adenosyl-L-homocysteine  (cytosol)
   Genes: HGCM_RS01430

3. acetylornithine transaminase, EC 2.6.1.11
   N(2)-acetyl-L-ornithine + 2-Oxoglutarate <=> 2-acetamido-5-oxopentanoate + L-glutamate  (cytosol)
   Genes: HGCM_RS13645

4. glutamate 5-kinase, EC 2.7.2.11
   ATP + L-glutamate => ADP + L-Glutamate 5-phosphate  (cytosol)
   Genes: HGCM_RS10140

5. Glutamate-5-semialdehyde dehydrogenase, reversible, EC 1.2.1.41
   L-Glutamate 5-phosphate + H+ + NADPH <=> L-Glutamate 5-semialdehyde + NADP+ + phosphate  (cytosol)
   Genes: HGCM_RS10145

6. ornithine transacetylase, EC 2.3.1.35
   N(2)-acetyl-L-ornithine + L-glutamate <=> N-acetyl-L-glutamate(2-) + Ornithine  (cytosol)
   Genes: HGCM_RS13655

7. acetylglutamate kinase, EC 2.7.2.8
   N-acetyl-L-glutamate(2-) + ATP => N-acetyl-L-gamma-glutamyl phosphate(3-) + ADP  (cytosol)
   Genes: HGCM_RS13650

8. ornithine transaminase, EC 2.6.1.13
   2-Oxoglutarate + Ornithine => L-Glutamate 5-semialdehyde + L-glutamate  (cytosol)
   Genes: HGCM_RS17360

9. allophanate hydrolase, EC 3.5.1.54
   Allophanate + H2O + 3 H+ => 2 CO2 + 2 Ammonium  (cytosol)
   Genes: HGCM_RS07410 and unknown gene

10. Arginine deiminase, EC 3.5.3.6
   L-arginine + H2O => L-citrulline + Ammonium  (cytosol)
   Genes: HGCM_RS02605 or HGCM_RS03850

11. arginine decarboxylase, EC 4.1.1.19
   L-arginine + H+ => agmatinium(2+) + CO2  (cytosol)
   Genes: HGCM_RS02715

12. L-Erythro-4-Hydroxyglutamate:2-Oxoglutarate Aminotransferase, EC 2.6.1.1
   2-Oxoglutarate + erythro-4-hydroxy-L-glutamate(1-) => 4-hydroxy-2-oxoglutarate(2-) + L-glutamate  (cytosol)
   Genes: HGCM_RS06480 or HGCM_RS07880 or HGCM_RS11215 or HGCM_RS00325

13. methylthioadenosine nucleosidase, EC 3.2.2.16
   5-Methylthioadenosine + H2O => 5-Methylthio-D-ribose + Adenine  (cytosol)
   Genes: HGCM_RS15185 and HGCM_RS15185

14. L-ProlineNADP+ 5-oxidoreductase, EC 1.5.1.2
   NADP+ + L-proline <=> 1-Pyrroline-5-carboxylate + 2 H+ + NADPH  (cytosol)
   Genes: HGCM_RS07475

15. L-ProlineNAD+ 5-Oxidoreductase, EC 1.5.1.2, 1.5.99.8
   NAD+ + L-proline => 1-Pyrroline-5-carboxylate + 2 H+ + NADH  (cytosol)
   Genes: HGCM_RS07475

16. Proline Dehydrogenase, EC 1.5.-.-, 1.5.99.8
   FAD + L-proline => 1-Pyrroline-5-carboxylate + FADH2 + H+  (cytosol)
   Genes: HGCM_RS18140

17. Proline dehydrogenase (trans-4-Hydroxy-L-proline), EC 1.5.99.8
   trans-4-hydroxy-L-proline + FAD <=> L-1-Pyrroline-3-hydroxy-5-carboxylate + FADH2 + H+  (cytosol)
   Genes: HGCM_RS18140

Genes: HGCM_RS13650, HGCM_RS01430, HGCM_RS13645, HGCM_RS07410, HGCM_RS02605, HGCM_RS03850, HGCM_RS02715, HGCM_RS06480, HGCM_RS07880, HGCM_RS11215, HGCM_RS00325, HGCM_RS10145, HGCM_RS10140, HGCM_RS15185, HGCM_RS17360, HGCM_RS13655, HGCM_RS07475, HGCM_RS18140

Subsystem: Arginine and proline metabolism